# De Novo Triacylglycerol Biosynthesis TG(16:1(9Z)/20:3(8Z,11Z,14Z)/22:4(7Z,10Z,13Z,16Z)) (SMP0074463, PW075479)

Organism: Bos taurus
Category: Metabolic
Propagated by homology from PW033804

## Summary
A triglyceride (TG, triacylglycerol, TAG, or triacylglyceride) is an ester derived from glycerol and three fatty acids. Triglycerides are the main constituents of body fat in humans and other animals, as well as vegetable fat. They are also present in the blood to enable the bidirectional transference of adipose fat and blood glucose from the liver, and are a major component of human skin oils (Wikipedia). De novo biosynthesis of triglycerides is also known as the phosphatidic acid pathway, and it is mainly associated with the liver and adipose tissue. All membrane-localized enzymes are coloured dark green in the image. First, dihydroxyacetone phosphate (or glycerone phosphate) from glycolysis is used by the cytosolic enzyme glycerol-3-phosphate dehydrogenase [NAD(+)] to synthesize sn-glycerol 3-phosphate. Second, the mitochondrial outer membrane enzyme glycerol-3-phosphate acyltransferase esterifies an acyl-group to the sn-1 position of sn-glycerol 3-phosphate to form 1-acyl-sn-glycerol 3-phosphate (lysophosphatidic acid or LPA). The next three steps are localized to the endoplasmic reticulum membrane. The enzyme 1-acyl-sn-glycerol-3-phosphate acyltransferase converts LPA into phosphatidic acid (1,2-diacyl-sn-glycerol 3-phosphate) by esterifying an acyl-group to the sn-2 position of the glycerol backbone. Next, magnesium-dependent phosphatidate phosphatase catalyzes the conversion of phosphatidic acid into diacylglycerol. Last, the enzyme diacylglycerol O-acyltransferase synthesizes triacylglycerol from diacylglycerol and a fatty acyl-CoA.

## Proteins
Glycerol-3-phosphate dehydrogenase [NAD(+)], cytoplasmic (GPD1, Q5EA88); Dihydroxyacetone phosphate acyltransferase (GNPAT, A4IF87); Lipin 1 (LPIN1, E1BPE8); Diacylglycerol O-acyltransferase 1 (DGAT1, Q8MK44); 1-acyl-sn-glycerol-3-phosphate acyltransferase alpha (AGPAT1, Q95JH2)

## Metabolites
Adrenoyl-CoA; Coenzyme A; DG(16:1(9Z)/20:3(8Z,11Z,14Z)/0:0); Dihomo-gamma-Linolenoyl-CoA; Dihydroxyacetone phosphate; Glycerol 3-phosphate; Hydrogen Ion; LPA(16:1(9Z)/0:0); NAD; NADH; PA(16:1(9Z)/20:3(8Z,11Z,14Z)); Palmitoleyl-CoA; Phosphate; TG(16:1(9Z)/20:3(8Z,11Z,14Z)/22:4(7Z,10Z,13Z,16Z)); Water

## Steps
1. NADH + Dihydroxyacetone phosphate + Hydrogen Ion => NAD + Glycerol 3-phosphate; catalyst: Glycerol-3-phosphate dehydrogenase [NAD(+)], cytoplasmic (GPD1)
2. Palmitoleyl-CoA + Glycerol 3-phosphate => Coenzyme A + LPA(16:1(9Z)/0:0); catalyst: Dihydroxyacetone phosphate acyltransferase (GNPAT)
3. Transport: LPA(16:1(9Z)/0:0) [Mitochondrial Outer Membrane] => LPA(16:1(9Z)/0:0) [Endoplasmic Reticulum Membrane]
4. LPA(16:1(9Z)/0:0) + Dihomo-gamma-Linolenoyl-CoA => Coenzyme A + PA(16:1(9Z)/20:3(8Z,11Z,14Z)); catalyst: 1-acyl-sn-glycerol-3-phosphate acyltransferase alpha (AGPAT1)
5. Water + PA(16:1(9Z)/20:3(8Z,11Z,14Z)) => Phosphate + DG(16:1(9Z)/20:3(8Z,11Z,14Z)/0:0); catalyst: Lipin 1 (LPIN1)
6. DG(16:1(9Z)/20:3(8Z,11Z,14Z)/0:0) + Adrenoyl-CoA => Coenzyme A + TG(16:1(9Z)/20:3(8Z,11Z,14Z)/22:4(7Z,10Z,13Z,16Z)); catalyst: Diacylglycerol O-acyltransferase 1 (DGAT1)

## Linked pathways
Glycolysis via Dihydroxyacetone phosphate

## References
PMID 8944226